480.345 (emmamglass/PATHGENN): Chloroalkane and chloroalkene degradation
Organism: Moraxella catarrhalis
7 reactions and 8 genes.
The model file names no subsystems; reactions are grouped by the subsystem or pathway that their identifiers have in BiGG, VMH, KEGG or MetaCyc, so a group may be only a fragment of its pathway.
Gene identifiers with a prefix, such as dku:Desku_2205, appear to be sequence matches in KEGG and can belong to other species.

1. Reduced Ferredoxin:Acetylene Oxidoreductase (Atp-Hydrolysing) (rxn06926_c), EC 1.18.6.1
   Ethyne + H2O + ATP + H+ + Reducedferredoxin <=> Ethylene + ADP + Phosphate + Oxidizedferredoxin  (cytosol)
   Genes: dku:Desku_2205 or pdu:PDUR_13315 or cbe:Cbei_1999

2. Chloroacetaldehyde:NAD+ oxidoreductase (rxn03598_c), EC 1.2.1.-, 1.2.1.3
   2-Chloroethanal + H2O + NAD <=> Chloroacetic acid + NADH + 2 H+  (cytosol)
   Genes: sld:T261_0279

3. cis-1,3-Dichloropropene chlorohydrolase (rxn03669_c), EC 3.8.1.5
   cis-1,3-Dichloropropene + H2O <=> H+ + Cl- + cis-3-Chloro-2-propene-1-ol  (cytosol)
   Genes: dia:Dtpsy_1592

4. 1,2-Dichloroethane halidohydrolase (rxn03596_c), EC 3.8.1.5
   Dutch liquid + H2O <=> 2-Chloroethanol + H+ + Cl-  (cytosol)
   Genes: dia:Dtpsy_1592

5. trans-1,3-Dichloropropene chlorohydrolase (rxn03668_c), EC 3.8.1.5
   trans-1,3-Dichloropropene + H2O <=> trans-3-Chloro-2-propene-1-ol + H+ + Cl-  (cytosol)
   Genes: dia:Dtpsy_1592

6. cis-3-Chloro-2-propene-1-ol:NAD+ oxidoreductase (rxn14089_c), EC 1.1.1.1
   cis-3-Chloro-2-propene-1-ol + NAD <=> cis-3-Chloroallyl aldehyde + NADH + H+  (cytosol)
   Genes: bmu:Bmul_5179 or mct:MCR_0444 or ptb:DER53_04130

7. rxn06890 (rxn06890_c), EC 1.2.1.3
   H2O + cis-3-Chloroallyl aldehyde => cis-3-Chloroacrylic acid + 3 H+  (cytosol)
   Genes: sld:T261_0279

Genes: bmu:Bmul_5179, mct:MCR_0444, ptb:DER53_04130, dku:Desku_2205, pdu:PDUR_13315, cbe:Cbei_1999, sld:T261_0279, dia:Dtpsy_1592